AGORA2 Escherichia coli P0301867 2: Vitamin B2 metabolism
Organism: Escherichia coli P0301867 2
14 reactions and 13 genes.

- D-ribulose 5-phosphate(2-) => 3,4-dihydroxy-2-butanone 4-phosphate + Formate + H+ in the cytosol. 3,4-Dihydroxy-2-butanone-4-phosphate synthase (EC 4.1.99.12), encoded by 1125641.3.3409_6.peg.
- 4-(1-D-Ribitylamino)-5-aminouracil + 3,4-dihydroxy-2-butanone 4-phosphate => 6,7-Dimethyl-8-(1-D-ribityl)lumazine + 2 H2O + phosphate in the cytosol. riboflavin synthase (EC 2.5.1.9), encoded by 1125641.3.514_8.peg.
- 2 6,7-Dimethyl-8-(1-D-ribityl)lumazine => 4-(1-D-Ribitylamino)-5-aminouracil + Riboflavin in the cytosol. riboflavin synthase (EC 2.5.1.9), encoded by 1125641.3.1878_10.peg.
- ATP + Riboflavin => ADP + FMN + H+ in the cytosol. Riboflavin Kinase (EC 2.7.1.26), encoded by 1125641.3.84_19_17.peg.
- ATP + FMN + H+ => FAD + Diphosphate in the cytosol. FMN Adenylyltransferase (EC 2.7.7.2), encoded by 1125641.3.84_19_17.peg.
- FMN + H+ + NADH => Reduced FMN + NAD+ in the cytosol. FMN reductase (EC 1.5.1.29), encoded by ECP03018672_RS05820.
- 2,5-Diamino-6-(ribosylamino)-4-(3H)-pyrimidinone 5-phosphate + H2O + H+ => 5-Amino-6-(5-phosphoribosylamino)uracil + Ammonium in the cytosol. diaminohydroxyphosphoribosylaminopryrimidine deaminase (25drapp) (EC 3.5.4.26), encoded by 1125641.3.513_2_5.peg.
- 5-Amino-6-(5-phosphoribosylamino)uracil + H+ + NADPH => 5-Amino-6-(5-phosphoribitylamino)uracil + NADP+ in the cytosol. 5-amino-6-(5-phosphoribosylamino)uracil reductase (EC 1.1.1.193), encoded by 1125641.3.513_2_5.peg.
- 5-Amino-6-(5-phosphoribitylamino)uracil + H2O => 4-(1-D-Ribitylamino)-5-aminouracil + phosphate in the cytosol. pyrimidine phosphatase (EC 3.1.3.-), no gene assigned.
- 4 Fe2+ + 4 H+ + O2 => 4 Fe3+ + 2 H2O in the cytosol. Ferroxidase (EC 1.16.3.1), encoded by ECP03018672_RS04690.
- GTP + 3 H2O => 2,5-Diamino-6-hydroxy-4-(5-phosphoribosylamino)-pyrimidine + Formate + 2 H+ + Diphosphate in the cytosol. GTP cyclohydrolase II (EC 3.5.4.25), encoded by 1125641.3.1500.peg.
- 2,5-Diamino-6-hydroxy-4-(5-phosphoribosylamino)-pyrimidine + H2O + H+ => 5-Amino-6-(5-phosphoribosylamino)uracil + Ammonium in the cytosol. diaminohydroxyphosphoribosylaminopyrimidine deaminase (EC 3.5.4.26), encoded by ECP03018672_RS02625 and ECP03018672_RS02625.
- ATP + GTP => AMP + Guanosine 3-diphosphate 5-triphosphate + H+ in the cytosol. GTP diphosphokinase (EC 2.7.6.5), encoded by ECP03018672_RS15305 or ECP03018672_RS20710.
- H2O + NMN => phosphate + N-Ribosylnicotinamide in the cytosol. 5-Nucleotidase (dTMP) (EC 3.1.3.35, 3.1.3.5, 3.1.3.89), encoded by ECP03018672_RS02960 or ECP03018672_RS22980.

Genes: 1125641.3.513_2_5.peg, 1125641.3.3409_6.peg, ECP03018672_RS02625, ECP03018672_RS04690, 1125641.3.84_19_17.peg, ECP03018672_RS05820, 1125641.3.1500.peg, ECP03018672_RS15305, ECP03018672_RS20710, ECP03018672_RS02960, ECP03018672_RS22980, 1125641.3.514_8.peg, 1125641.3.1878_10.peg